ijo1366_netrxn_irreversible (dmccloskey/SBaaS): Exchange and demand reactions
Organism: Escherichia coli str. K-12 substr. MG1655
28 reactions.

Boundary reactions, cytoplasm, leaves the system: p-Cresol; 5'-deoxyribose; S-Adenosyl-4-methylthio-2-oxobutanoate; (2R,4S)-2-methyl-2,3,3,4-tetrahydroxytetrahydrofuran.
Boundary reactions, extracellular, leaves the system: 5-Methylthio-D-ribose; Acetate; CO2; H+; H2O; Methanol; carbon monoxide; Calcium; Cob(I)alamin; Chloride; Co2+; Cu2+; Fe2+; D-Glucose; potassium; magnesium; Mn2+; Molybdate; Ammonium; nickel; O2; Phosphate; Sulfate; Zinc.